# Cardiolipin Biosynthesis CL(12:0/i-16:0/17:0/18:2(9Z,11Z)) (SMP0194158)

Organism: Homo sapiens
Category: Metabolite Pathway / Metabolic

## Reactions among these elements
1. Dihydroxyacetone phosphate + NADH => Glycerol 3-phosphate + NAD; catalysed by Glycerol-3-phosphate dehydrogenase [NAD(+)], cytoplasmic (GPD1)
2. Lauroyl-CoA + Glycerol 3-phosphate => Coenzyme A + LysoPA(12:0/0:0); catalysed by Glycerol-3-phosphate acyltransferase (GPAM), glycerol-3-phosphate acyltransferase

## Proteins
Glycerol-3-phosphate dehydrogenase [NAD(+)], cytoplasmic (GPD1, P21695); 1-Acyl-sn-glycerol-3-phosphate acyltransferase epsilon (AGPAT5, Q9NUQ2); Phosphatidate cytidylyltransferase 2 (CDS2, O95674); CDP-diacylglycerol--glycerol-3-phosphate 3-phosphatidyltransferase, mitochondrial (PGS1, Q32NB8); Phosphatidylglycerophosphatase and protein-tyrosine phosphatase 1 (PTPMT1, Q8WUK0); Glycerol-3-phosphate acyltransferase

## Genes in the diagram
GPAM

## Metabolites
Coenzyme A; Cytidine monophosphate; Cytidine triphosphate; Dihydroxyacetone phosphate; Glycerol 3-phosphate; Hydrogen Ion; Isohexadecanoyl-CoA; Lauroyl-CoA; LysoPA(12:0/0:0); NAD; NADH; PG(16:0/16:0); Phosphate; Pyrophosphate; Water

## Summary
Cardiolipin (CL) is an important component of the inner mitochondrial membrane where it constitutes about 20% of the total lipid composition. It is essential for the optimal function of numerous enzymes that are involved in mitochondrial energy metabolism (Wikipedia). Cardiolipin biosynthesis occurs mainly in the mitochondria, but there also exists an alternative synthesis route for CDP-diacylglycerol that takes place in the endoplasmic reticulum. This second route may supplement this pathway. All membrane-localized enzymes are coloured dark green in the image. First, dihydroxyacetone phosphate (or glycerone phosphate) from glycolysis is used by the cytosolic enzyme glycerol-3-phosphate dehydrogenase [NAD(+)] to synthesize sn-glycerol 3-phosphate. Second, the mitochondrial outer membrane enzyme glycerol-3-phosphate acyltransferase esterifies an acyl-group to the sn-1 position of sn-glycerol 3-phosphate to form 1-acyl-sn-glycerol 3-phosphate (lysophosphatidic acid or LPA). Third, the enzyme 1-acyl-sn-glycerol-3-phosphate acyltransferase converts LPA into phosphatidic acid (PA or 1,2-diacyl-sn-glycerol 3-phosphate) by esterifying an acyl-group to the sn-2 position of the glycerol backbone. PA is then transferred to the inner mitochondrial membrane to continue cardiolipin synthesis. Fourth, magnesium-dependent phosphatidate cytidylyltransferase catalyzes the conversion of PA into CDP-diacylglycerol. Fifth, CDP-diacylglycerol--glycerol-3-phosphate 3-phosphatidyltransferase synthesizes phosphatidylglycerophosphate (PGP). Sixth, phosphatidylglycerophosphatase and protein-tyrosine phosphatase dephosphorylates PGP to form phosphatidylglycerol (PG). Last, cardiolipin synthase catalyzes the synthesis of cardiolipin by transferring a phosphatidyl group from a second CDP-diacylglycerol to PG. It requires a divalent metal cation cofactor.

## References
PMID 16678169, PMID 21173190, PMID 22409430, PMID 18238778, PMID 16460752, PMID 24549054, PMID 7772607, PMID 14702039, PMID 17974005